PWY-8086-GS in an organism or community that the file does not name
Subsystem of C_symbiosum (DriesClose/Validation-PaRMMoSaHN), a genome-scale metabolic model of an organism or community that the file does not name. It holds 3 reactions and 10 genes.

1. (S)-Lactate:NAD+ oxidoreductase (rxn00499_c0), EC 1.1.1.27
   NAD + L-Lactate <-> H+ + Pyruvate + NADH  (cytosol)
   Genes: NOEMGP_17940 or NOEMGP_18285
   KEGG R00703; MetaNetX MNXR101040

2. 3-Mercaptolactate:NAD+ oxidoreductase (rxn02228_c0), EC 1.1.1.27
   NAD + 3-Mercaptolactate <-> H+ + NADH + Mercaptopyruvate  (cytosol)
   Genes: NOEMGP_17940 or NOEMGP_18285
   KEGG R03104; MetaNetX MNXR107949

3. methylmalonyl-CoA carboxy-lyase (rxn15539_c0), EC 4.1.1.9
   H+ + L-methylmalonyl-CoA -> CO2 + Propionyl-CoA  (cytosol)
   Genes: (NOEMGP_03755 or NOEMGP_09870 or NOEMGP_18310) and (NOEMGP_03770 or NOEMGP_04045 or NOEMGP_11075 or NOEMGP_14440 or NOEMGP_18325)